Folate metabolism in Faecalibacterium prausnitzii M21/2
Subsystem of AGORA 1.03 Faecalibacterium prausnitzii M21/2, a genome-scale metabolic model of Faecalibacterium prausnitzii M21/2. It holds 21 reactions and 13 genes.

1. alkaline phosphatase (Dihydroneopterin) (AKP1), EC 3.1.3.1
   7,8-dihydroneopterin 3-triphosphate(4-) + 3 H2O → Dihydroneopterin + 2 H+ + 3 phosphate  (cytosol)
   Genes: g.1374.peg.382

2. Meso-diaminopimelate D-dehydrogenase (DAPMDH)
   meso-2,6-Diaminoheptanedioate + H2O + NADP+ ⇌ H+ + L-2-Amino-6-oxopimelate + NADPH + Ammonium  (cytosol)

3. dihydrofolate synthase (DHFS), EC 6.3.2.12, 6.3.2.17
   ATP + Dihydropteroate + L-glutamate(1-) → ADP + 7,8-Dihydrofolate + H+ + phosphate  (cytosol)
   Genes: 411485.10.peg.1315 or 411485.10.peg.1870

4. aminomethyltransferase (FOMETR)
   5-formyltetrahydrofolate(2-) + H+ ⇌ H2O + 5,10-Methenyltetrahydrofolate  (cytosol)
   Genes: g.1374.peg.2633

5. Formiminotetrahydrofolate Cyclodeaminase (Ec 4.3.1.4) (FORTHFC)
   5-Formiminotetrahydrofolate + 2 H+ ⇌ 5,10-Methenyltetrahydrofolate + Ammonium  (cytosol)
   Genes: g.1374.peg.1712

6. Methenyltetrahydrofolate Cyclohydrolase (MTHFC), EC 1.5.1.15, 3.5.4.9
   H2O + 5,10-Methenyltetrahydrofolate ⇌ 10-Formyltetrahydrofolate + H+  (cytosol)
   Genes: g.1374.peg.1248 or (g.1374.peg.1599 and g.1374.peg.1599)

7. Folylpolyglutamate Synthetase (10Fthf) (FPGS7)
   10-Formyltetrahydrofolate + ATP + 4 L-glutamate(1-) → 10-formyltetrahydrofolate-[Glu](5) + ADP + 3 H2O + H+ + phosphate  (cytosol)
   Genes: (g.1374.peg.582 or g.1374.peg.187) and (g.1374.peg.187 or g.1374.peg.582)

8. Methylenetetrahydrofolate Dehydrogenase (NADP) (MTHFD), EC 1.5.1.5
   5,10-Methylenetetrahydrofolate + NADP+ ⇌ 5,10-Methenyltetrahydrofolate + NADPH  (cytosol)
   Genes: g.1374.peg.1599 and g.1374.peg.1599

9. 5-Formethyltetrahydrofolate Cyclo-Ligase (FTHFCL), EC 6.3.3.2
   5-formyltetrahydrofolate(2-) + ATP → ADP + 5,10-Methenyltetrahydrofolate + phosphate  (cytosol)
   Genes: g.1374.peg.1275

10. Glutamate formiminotransferase (EC 2.1.2.5) @ Glutamate formyltransferase (GLUFORT)
   5-Formiminotetrahydrofolate + L-glutamate(1-) ⇌ N-Formimidoyl-L-glutamate + H+ + 5,6,7,8-Tetrahydrofolate  (cytosol)
   Genes: g.1374.peg.1278

11. tetrahydrofolate NAD oxidoreductase (FOLR3)
   2 NAD+ + 5,6,7,8-Tetrahydrofolate ⇌ Folate + H+ + 2 NADH  (cytosol)
   Genes: unknown gene

12. Folylpolyglutamate Synthetase (FPGS)
   ATP + 4 L-glutamate(1-) + 5,6,7,8-Tetrahydrofolate → pentaglutamyl folate (THF) + ADP + 3 H2O + H+ + phosphate  (cytosol)
   Genes: 411485.10.peg.1315 or 411485.10.peg.1870

13. TetrahydrofolateL-glutamate gamma-ligase (ADP-forming) (FPGS_tm), EC 6.3.2.17
   ATP + L-glutamate(1-) + 5,6,7,8-Tetrahydrofolate → ADP + H+ + phosphate + Tetrahydrofolyl-[Glu](2)  (cytosol)
   Genes: (g.1374.peg.582 or g.1374.peg.187) and (g.1374.peg.187 or g.1374.peg.582)

14. Formate-Tetrahydrofolate Ligase (FTHFL)
   ATP + Formate + 5,6,7,8-Tetrahydrofolate → 10-Formyltetrahydrofolate + ADP + phosphate  (cytosol)
   Genes: g.1374.peg.1248

15. Glycine Cleavage System (GLYCL), EC 1.4.4.2, 1.8.1.4, 2.1.2.10
   Glycine + NAD+ + 5,6,7,8-Tetrahydrofolate → CO2 + 5,10-Methylenetetrahydrofolate + NADH + Ammonium  (cytosol)
   Genes: g.1374.peg.2633

16. methylenetetrahydrofolate reductase NADPH2 (METFR)
   5-Methyltetrahydrofolate + NADP+ ⇌ 2 H+ + 5,10-Methylenetetrahydrofolate + NADPH  (cytosol)
   Genes: g.1374.peg.248

17. 5-Methyltetrahydrofolate:NAD+ Oxidoreductase / Ec:1.5.1.20 (r0792)
   5-Methyltetrahydrofolate + NAD+ ⇌ 2 H+ + 5,10-Methylenetetrahydrofolate + NADH  (cytosol)
   Genes: g.1374.peg.248

18. GTP 7, 8-8, 9-Dihydrolase (r0120), EC 3.5.4.16
   GTP + H2O → Formamidopyrimidine nucleoside triphosphate  (cytosol)
   Genes: g.1374.peg.564

19. Formamidopyrimidine Nucleoside Triphosphate 7, 8-8, 9-Dihydrolase (r0775), EC 3.5.4.16
   Formamidopyrimidine nucleoside triphosphate + H2O → 2,5-Diaminopyrimidine nucleoside triphosphate + Formate + H+  (cytosol)
   Genes: g.1374.peg.564

20. GTP 7, 8-8, 9-Dihydrolase (r0777), EC 3.5.4.16
   2,5-Diaminopyrimidine nucleoside triphosphate → 2,5-Diamino-6-(5-triphosphoryl-3,4-trihydroxy-2-oxopentyl)- amino-4-oxopyrimidine  (cytosol)
   Genes: g.1374.peg.564

21. 2-Amino-4-Hydroxy-6- (Erythro-1, 2, 3-Trihydroxypropyl) Dihydropteridine Triphosphate 7, 8-8, 9-Dihydrolase (r0708), EC 3.5.4.16
   7,8-dihydroneopterin 3-triphosphate(4-) + H2O → 2,5-Diamino-6-(5-triphosphoryl-3,4-trihydroxy-2-oxopentyl)- amino-4-oxopyrimidine  (cytosol)
   Genes: g.1374.peg.564

Genes: g.1374.peg.382, 411485.10.peg.1315, 411485.10.peg.1870, g.1374.peg.2633, g.1374.peg.1712, g.1374.peg.582, g.1374.peg.187, g.1374.peg.1275, g.1374.peg.1248, g.1374.peg.1278, g.1374.peg.248, g.1374.peg.1599, g.1374.peg.564